Path2Models BMID000000142378: Dioxin degradation
Organism: Sulfurospirillum barnesii (strain ATCC 700032 / DSM 10660 / SES-3)
1 reaction and 1 gene.
The model assigns no subsystems; reactions are grouped by the KEGG pathway of their KEGG reaction, so a group may be only a fragment of its pathway. Arrows are two-way because the pipeline did not curate directions.

1. R03966, EC 5.3.2.-, 5.3.2.6
   (3E)-2-oxohex-3-enedioate <=> (3E)-2-oxohex-3-enedioate  (intracellular)
   Genes: Sulba_1126